Nitrogen cycle - Histophilus somni 129PT
KEGG pathway hso01310
Organism: Histophilus somni 129PT (Prokaryotes > Bacteria > other Gammaproteobacteria > Histophilus)
Projected from a reference pathway through KEGG orthologs, so not all of it need apply to this organism.
Class: Pathway map

[Dissimilatory nitrate reduction, nitrate => ammonia (module M00530, partly present)]
(1) Nitrate => Nitrite. Nitrite + Acceptor + H2O <=> Nitrate + Reduced acceptor (R00798, EC 1.7.99.-). Catalysed by nitrate reductase (cytochrome): napA (HS_1508); nitrate reductase (cytochrome), electron transfer subunit: napB (HS_1505). Alternatively: 2 Ferrocytochrome + Nitrate <=> 2 Ferricytochrome + Nitrite + H2O (R03071, EC 1.9.6.1). Catalysed by nitrate reductase (cytochrome): napA.
(2) Nitrite => Ammonia. Reaction R00787 or R05712. No gene is listed for this step.
